# Cardiolipin Biosynthesis CL(i-13:0/a-15:0/i-17:0/i-21:0)[rac] (SMP0417752)

Organism: Mus musculus
Category: Metabolite Pathway / Metabolic

## Description
Cardiolipin (CL) is an important component of the inner mitochondrial membrane where it constitutes about 20% of the total lipid composition. It is essential for the optimal function of numerous enzymes that are involved in mitochondrial energy metabolism (Wikipedia). Cardiolipin biosynthesis occurs mainly in the mitochondria, but there also exists an alternative synthesis route for CDP-diacylglycerol that takes place in the endoplasmic reticulum. This second route may supplement this pathway. All membrane-localized enzymes are coloured dark green in the image. First, dihydroxyacetone phosphate (or glycerone phosphate) from glycolysis is used by the cytosolic enzyme glycerol-3-phosphate dehydrogenase [NAD(+)] to synthesize sn-glycerol 3-phosphate. Second, the mitochondrial outer membrane enzyme glycerol-3-phosphate acyltransferase esterifies an acyl-group to the sn-1 position of sn-glycerol 3-phosphate to form 1-acyl-sn-glycerol 3-phosphate (lysophosphatidic acid or LPA). Third, the enzyme 1-acyl-sn-glycerol-3-phosphate acyltransferase converts LPA into phosphatidic acid (PA or 1,2-diacyl-sn-glycerol 3-phosphate) by esterifying an acyl-group to the sn-2 position of the glycerol backbone. PA is then transferred to the inner mitochondrial membrane to continue cardiolipin synthesis. Fourth, magnesium-dependent phosphatidate cytidylyltransferase catalyzes the conversion of PA into CDP-diacylglycerol. Fifth, CDP-diacylglycerol--glycerol-3-phosphate 3-phosphatidyltransferase synthesizes phosphatidylglycerophosphate (PGP). Sixth, phosphatidylglycerophosphatase and protein-tyrosine phosphatase dephosphorylates PGP to form phosphatidylglycerol (PG). Last, cardiolipin synthase catalyzes the synthesis of cardiolipin by transferring a phosphatidyl group from a second CDP-diacylglycerol to PG. It requires a divalent metal cation cofactor.

## Reactions among these elements
1. Dihydroxyacetone phosphate + NADH => Glycerol 3-phosphate + NAD; catalyst: Glycerol-3-phosphate dehydrogenase [NAD(+)], cytoplasmic (Gpd1)
2. Isotridecanoyl-CoA + Glycerol 3-phosphate => Coenzyme A + LysoPA(i-13:0/0:0); catalyst: Glycerol-3-phosphate acyltransferase
3. LysoPA(i-13:0/0:0) + Anteisopentadecanoyl-CoA => PA(i-13:0/a-15:0) + Coenzyme A; catalyst: 1-Acyl-sn-glycerol-3-phosphate acyltransferase epsilon
4. Cytidine triphosphate + PA(i-13:0/a-15:0) => Pyrophosphate + CDP-DG(i-13:0/a-15:0); catalyst: Phosphatidate cytidylyltransferase 2
5. CDP-DG(i-13:0/a-15:0) + Glycerol 3-phosphate => PGP(i-13:0/a-15:0) + Cytidine monophosphate; catalyst: CDP-diacylglycerol--glycerol-3-phosphate 3-phosphatidyltransferase, mitochondrial

## Proteins
Glycerol-3-phosphate dehydrogenase [NAD(+)], cytoplasmic (Gpd1, P13707); Glycerol-3-phosphate dehydrogenase [NAD(+)], cytoplasmic (Gpd1, Q5DTS5); 1-Acyl-sn-glycerol-3-phosphate acyltransferase epsilon (Agpat5, Q9D1E8); 1-acyl-sn-glycerol-3-phosphate acyltransferase epsilon (Agpat5, Q8CGN6); Phosphatidate cytidylyltransferase 2 (Cds2, Q99L43); Phosphatidate cytidylyltransferase 2 (Cds2, Q6NSU1); CDP-diacylglycerol--glycerol-3-phosphate 3-phosphatidyltransferase, mitochondrial (Pgs1, Q8BHF7); CDP-diacylglycerol--glycerol-3-phosphate 3-phosphatidyltransferase, mitochondrial (Pgs1, Q8R4R7); Phosphatidylglycerophosphatase and protein-tyrosine phosphatase 1 (Ptpmt1, Q66GT5); Phosphatidylglycerophosphatase and protein-tyrosine phosphatase 1 (Ptpmt1, Q9D622); Glycerol-3-phosphate acyltransferase; Cardiolipin synthase

## Genes in the diagram
Gpam, Crls1

## Metabolites
Anteisopentadecanoyl-CoA; CDP-DG(i-13:0/a-15:0); CDP-DG(i-17:0/i-21:0); Coenzyme A; Cytidine monophosphate; Cytidine triphosphate; Dihydroxyacetone phosphate; Glycerol 3-phosphate; Hydrogen Ion; Isotridecanoyl-CoA; LysoPA(i-13:0/0:0); NAD; NADH; PA(i-13:0/a-15:0); PG(16:0/16:0); PGP(i-13:0/a-15:0); Phosphate; Pyrophosphate; Water

## References
PMID 3027100, PMID 3755721, PMID 3015943, PMID 1721057, PMID 16682971, PMID 16141072